Organism: Saccharomyces cerevisiae
Category: Metabolic

Summary:
The biosynthesis of cardiolipin (CL) begins in the endoplasmic reticulum. Glycerone phosphate interacts with an NADPH resulting in the release of NADP and glycerol 3-phosphate. Glycerol 3-phosphate reacts with glycerol-3-phosphate O-acyltransferase resulting in the release of 1-acyl-sn-glycerol 3-phosphate (lysophosphatidic acid or LysoPA). The resulting compound reacts with an acyl-CoA via lysophosphatidate acyltransferase, resulting in the release of a phosphatidic acid (PA or 1,2-diacyl-sn-glycerol 3-phosphate). Phosphatidic acid is transported to the mitochondrial outer membrane. Once in, it gets transported into the mitochondrial inner membrane. The phosphatidic acid reacts with cytidine triphosphate through a phosphatidate cytidyltransferase resulting in the release of a CDP-diacylglycerol (CDP-DG). The resulting compound reacts with a glycerol 3-phosphate through a CDP-diacylglycerol-glycerol-3-phosphate 3-phosphatidyltransferase resulting in the release of cytidine monophosphate and phosphatidylglycerophosphate (PGP). PGP reacts with phosphatidylglycerophosphatase GEP4 resulting in the release of phosphatidylglycerol (PG). PG reacts with a CDP-DG through a cardiolipin synthase resulting in the release of CL and cytidine monophosphate. Cardiolipin remodelling begins with the removal of an acyl chain to form 1-monolysocardiolipin (1-MLCL) via the lipase Cld1p. This is followed by the enzyme Taz1p transferring an acyl chain from a phospholipid (e.g. phosphatidylcholine) to reform cardiolipin.

Steps:
1. Hydrogen Ion + Glycerone phosphate + NADPH => NADP + Glycerol 3-phosphate
2. (2E)-Hexadecenoyl-CoA + Glycerol 3-phosphate => Coenzyme A + 1-palmitoylglycerol 3-phosphate; catalysed by Glycerol-3-phosphate O-acyltransferase (GPT2, SCT1)
3. Palmityl-CoA + 1-palmitoylglycerol 3-phosphate => Coenzyme A + PA(16:1(9Z)/16:1(11Z)); catalysed by oleoyl-CoA: lysophosphatidate acyltransferase (LOA1, ALE1, TGL4, SLC1, TGL5)
4. Transport: PA(16:1(9Z)/16:1(11Z)) [Endoplasmic Reticulum] => PA(16:1(9Z)/16:1(11Z)) [Mitochondrial Outer Membrane]; transporter: ERMES COMPLEX (MMM1, MDM12, MDM10, MDM34)
5. Transport: PA(16:1(9Z)/16:1(11Z)) [Mitochondrial Outer Membrane] => PA(16:1(9Z)/16:1(11Z)) [Inner Membrane]; transporter: Ups1/Mdm35p heterodimer (UPS1, MDM35)
6. Cytidine triphosphate + Hydrogen Ion + PA(16:1(9Z)/16:1(11Z)) => CDP-DG(16:1(9Z)/16:1(11Z)) + Pyrophosphate; catalysed by Phosphatidate cytidylyltransferase (CDS1, TAM41); EC 2.7.7.41
7. CDP-DG(16:1(9Z)/16:1(11Z)) + Glycerol 3-phosphate => Cytidine monophosphate + Hydrogen Ion + PGP(16:1(9Z)/16:1(11Z)); catalysed by CDP-diacylglycerol--glycerol-3-phosphate 3-phosphatidyltransferase (PGS1); EC 2.7.8.5
8. Water + PGP(16:1(9Z)/16:1(11Z)) => Phosphate + PG(16:1(9Z)/16:1(11Z)); catalysed by Phosphatidylglycerophosphatase GEP4, mitochondrial (GEP4); EC 3.1.3.27
9. CDP-DG(16:1(9Z)/20:1(11Z)) + PG(16:1(9Z)/16:1(11Z)) => Cytidine monophosphate + CL(16:1(9Z)/16:1(11Z)/16:1(9Z)/20:1(11Z)) + Hydrogen Ion; catalysed by Cardiolipin synthase (CMP-forming) (CRD1); EC 2.7.8.41
10. CL(16:1(9Z)/16:1(11Z)/16:1(9Z)/20:1(11Z)) => CL(16:1(9Z)/16:1(11Z)/16:1(9Z)/20:1(11Z)) (the change is not specified)
11. CL(16:1(9Z)/16:1(11Z)/16:1(9Z)/20:1(11Z)) => 1-MLCL(0:0/16:0/16:0/16:0); catalysed by lipase Cldp1 (CENPK1137D_3078)
12. 1-MLCL(0:0/16:0/16:0/16:0) => 2-MLCL(16:0/16:0/16:0/0:0)
13. 2-MLCL(16:0/16:0/16:0/0:0) => 2-MLCL(16:0/16:0/16:0/0:0) (the change is not specified)
14. 2-MLCL(16:0/16:0/16:0/0:0) => CL(16:1(9Z)/16:1(11Z)/16:1(9Z)/20:1(11Z)); catalysed by transacylase Taz1p (CENPK1137D_1833)

Proteins:
Glycerol-3-phosphate O-acyltransferase 2 (GPT2, P36148); Glycerol-3-phosphate O-acyltransferase 1 (SCT1, P32784); acyl-CoA:lyso-phospholipid acyltransferase (ALE1, Q08548); Probable 1-acyl-sn-glycerol-3-phosphate acyltransferase (SLC1, P33333); Lipase 4 (TGL4, P36165); Lysophosphatidic acid:oleoyl-CoA acyltransferase 1 (LOA1, Q06508); Lipase 5 (TGL5, Q12043); CDP-diacylglycerol--glycerol-3-phosphate 3-phosphatidyltransferase (PGS1, P25578); Phosphatidate cytidylyltransferase, mitochondrial (TAM41, P53230); Phosphatidylglycerophosphatase GEP4, mitochondrial (GEP4, P38812); Protein UPS1, mitochondrial (UPS1, Q05776); Mitochondrial distribution and morphology protein 34 (MDM34, P53083); Phosphatidate cytidylyltransferase (CDS1, P38221); Mitochondrial distribution and morphology protein 35 (MDM35, O60200); Maintenance of mitochondrial morphology protein 1 (MMM1, P41800); Mitochondrial distribution and morphology protein 10 (MDM10, P18409); Mitochondrial distribution and morphology protein 12 (MDM12, Q92328); Cardiolipin synthase (CMP-forming) (CRD1, Q07560); lipase Cldp1 (CENPK1137D_3078, N1P9W4); transacylase Taz1p (CENPK1137D_1833, N1NWI7)

Metabolites:
(2E)-Hexadecenoyl-CoA; 1-MLCL(0:0/16:0/16:0/16:0); 1-palmitoylglycerol 3-phosphate; 2-MLCL(16:0/16:0/16:0/0:0); CDP-DG(16:1(9Z)/16:1(11Z)); CDP-DG(16:1(9Z)/20:1(11Z)); CL(16:1(9Z)/16:1(11Z)/16:1(9Z)/20:1(11Z)); Coenzyme A; Cytidine monophosphate; Cytidine triphosphate; Glycerol 3-phosphate; Glycerone phosphate; Hydrogen Ion; NADP; NADPH; PA(16:1(9Z)/16:1(11Z)); PG(16:1(9Z)/16:1(11Z)); PGP(16:1(9Z)/16:1(11Z)); Palmityl-CoA; Phosphate; Pyrophosphate; Water

References:
PMID 24184646

Pathway: Cardiolipin Biosynthesis CL(16:1(9Z)/16:1(11Z)/16:1(9Z)/20:1(11Z)) (SMP0011948, PW012806)